Pathway: Pentose phosphate pathway - Neisseria meningitidis MC58 (serogroup B)
KEGG pathway nme00030
Organism: Neisseria meningitidis MC58 (serogroup B) (Prokaryotes > Bacteria > Betaproteobacteria > Neisseria)
Projected from a reference pathway through KEGG orthologs, so not all of it need apply to this organism.
Class: Metabolism > Carbohydrate metabolism

Pentose phosphate pathway (Pentose phosphate cycle) (module M00004, complete in this genome):
(1) beta-D-Glucose 6-phosphate => D-Glucono-1,5-lactone 6-phosphate. beta-D-Glucose 6-phosphate + NADP+ <=> D-Glucono-1,5-lactone 6-phosphate + NADPH + H+ (R02736, EC 1.1.1.363, 1.1.1.49). Catalysed by glucose-6-phosphate 1-dehydrogenase: zwf (NMB1392). Alternatively: beta-D-Glucose 6-phosphate + NAD+ <=> D-Glucono-1,5-lactone 6-phosphate + NADH + H+ (R10907, EC 1.1.1.363). Catalysed by glucose-6-phosphate 1-dehydrogenase: zwf.
(2) D-Glucono-1,5-lactone 6-phosphate => 6-Phospho-D-gluconate. D-Glucono-1,5-lactone 6-phosphate + H2O <=> 6-Phospho-D-gluconate (R02035, EC 3.1.1.31). Catalysed by 6-phosphogluconolactonase: NMB1391.
(3) 6-Phospho-D-gluconate => D-Ribulose 5-phosphate. 6-Phospho-D-gluconate + NADP+ <=> D-Ribulose 5-phosphate + CO2 + NADPH + H+ (R01528, EC 1.1.1.44). Catalysed by 6-phosphogluconate dehydrogenase: gnd (NMB0015). Alternatively: 6-Phospho-D-gluconate + NAD+ <=> D-Ribulose 5-phosphate + CO2 + NADH + H+ (R10221, EC 1.1.1.343). Catalysed by 6-phosphogluconate dehydrogenase: gnd.
(4) D-Ribulose 5-phosphate <=> D-Xylulose 5-phosphate (R01529, EC 5.1.3.1). Catalysed by ribulose-phosphate 3-epimerase: rpe (NMB1244).
(5) From the product of step 3: D-Ribulose 5-phosphate <=> D-Ribose 5-phosphate. D-Ribose 5-phosphate <=> D-Ribulose 5-phosphate (R01056, EC 5.3.1.6). Catalysed by ribose 5-phosphate isomerase A: rpiA (NMB1511).
(6) D-Ribose 5-phosphate + D-Xylulose 5-phosphate <=> Sedoheptulose 7-phosphate + D-Glyceraldehyde 3-phosphate. Sedoheptulose 7-phosphate + D-Glyceraldehyde 3-phosphate <=> D-Ribose 5-phosphate + D-Xylulose 5-phosphate (R01641, EC 2.2.1.1). Catalysed by transketolase: tktA (NMB1457).
(7) Sedoheptulose 7-phosphate + D-Glyceraldehyde 3-phosphate <=> D-Erythrose 4-phosphate + D-Fructose 6-phosphate (R08575, EC 2.2.1.2). Catalysed by transaldolase: tal (NMB0351).
(8) D-Erythrose 4-phosphate + D-Xylulose 5-phosphate <=> D-Fructose 6-phosphate + D-Glyceraldehyde 3-phosphate. D-Fructose 6-phosphate + D-Glyceraldehyde 3-phosphate <=> D-Erythrose 4-phosphate + D-Xylulose 5-phosphate (R01067, EC 2.2.1.1). Catalysed by transketolase: tktA.
(9) D-Fructose 6-phosphate <=> alpha-D-Glucose 6-phosphate. alpha-D-Glucose 6-phosphate <=> D-Fructose 6-phosphate (R13199, EC 5.3.1.9). Catalysed by glucose-6-phosphate isomerase: pgi-1 (NMB0334), pgi-2 (NMB1388).
(10) alpha-D-Glucose 6-phosphate <=> beta-D-Glucose 6-phosphate (R02739, EC 5.3.1.9). Catalysed by glucose-6-phosphate isomerase: pgi-1, pgi-2.

Entner-Doudoroff pathway, glucose-6P => glyceraldehyde-3P + pyruvate (module M00008, complete in this genome):
(1) beta-D-Glucose 6-phosphate => D-Glucono-1,5-lactone 6-phosphate. Reaction R02736 (zwf), as in step 1 of module M00004.
(2) D-Glucono-1,5-lactone 6-phosphate => 6-Phospho-D-gluconate. Reaction R02035 (NMB1391), as in step 2 of module M00004.
(3) 6-Phospho-D-gluconate => 2-Dehydro-3-deoxy-6-phospho-D-gluconate. 6-Phospho-D-gluconate <=> 2-Dehydro-3-deoxy-6-phospho-D-gluconate + H2O (R02036, EC 4.2.1.12). Catalysed by phosphogluconate dehydratase: edd (NMB1393).
(4) 2-Dehydro-3-deoxy-6-phospho-D-gluconate <=> D-Glyceraldehyde 3-phosphate + Pyruvate (R05605, EC 4.1.2.14). Catalysed by 2-dehydro-3-deoxyphosphogluconate aldolase / (4S)-4-hydroxy-2-oxoglutarate aldolase: eda (NMB1394).

Further reactions:
  D-Fructose 1,6-bisphosphate <=> D-Glyceraldehyde 3-phosphate. D-Fructose 1,6-bisphosphate <=> Glycerone phosphate + D-Glyceraldehyde 3-phosphate (R01068, EC 4.1.2.13). Catalysed by fructose-bisphosphate aldolase, class II: cbbA (NMB1869).
  D-Ribose 5-phosphate <=> 5-Phospho-alpha-D-ribose 1-diphosphate. ATP + D-Ribose 5-phosphate <=> AMP + 5-Phospho-alpha-D-ribose 1-diphosphate (R01049, EC 2.7.6.1). Catalysed by ribose-phosphate pyrophosphokinase: prsA (NMB0875).
  D-Fructose 1,6-bisphosphate => D-Fructose 6-phosphate. D-Fructose 1,6-bisphosphate + H2O <=> D-Fructose 6-phosphate + Orthophosphate (R00762, EC 3.1.3.11). Catalysed by fructose-1,6-bisphosphatase I: fbp (NMB1060).
  alpha-D-Glucose 6-phosphate <=> beta-D-Fructose 6-phosphate (R02740, EC 5.3.1.9). Catalysed by glucose-6-phosphate isomerase: pgi-1, pgi-2.
  D-Gluconic acid => 6-Phospho-D-gluconate. ATP + D-Gluconic acid <=> ADP + 6-Phospho-D-gluconate (R01737, EC 2.7.1.12). Catalysed by gluconokinase: gntK (NMB2028).
  alpha-D-Ribose 1-phosphate <=> D-Ribose 5-phosphate (R01057, EC 5.4.2.2). Catalysed by phosphomannomutase / phosphoglucomutase: pgm (NMB0790).

Modules complete in this genome:
  Pentose phosphate pathway (Pentose phosphate cycle) (M00004)
  PRPP biosynthesis, ribose-5P => PRPP (M00005)
  Pentose phosphate pathway, oxidative phase, glucose-6P => ribulose-5P (M00006)
  Pentose phosphate pathway, non-oxidative phase, fructose-6P => ribose-5P (M00007)
  Entner-Doudoroff pathway, glucose-6P => glyceraldehyde-3P + pyruvate (M00008)
